Pyrimidine catabolism in Enterococcus faecalis V583
Subsystem of AGORA 1.03 Enterococcus faecalis V583, a genome-scale metabolic model of Enterococcus faecalis V583. It holds 15 reactions and 10 genes.

1. Cytosine Deaminase (CSND), EC 3.5.4.1
   cytosine + H2O + H+ -> Ammonium + uracil  (cytosol)
   Genes: 6666666.59017.peg.1021 or 6666666.59017.peg.364 or 6666666.59017.peg.376 or 6666666.59017.peg.1020

2. Pyrimidine-Nucleoside Phosphorylase (Uracil) (PYNP2r), EC 2.4.2.2, 2.4.2.3
   phosphate + Uridine <-> alpha-D-Ribose 1-phosphate + uracil  (cytosol)
   Genes: 6666666.59017.peg.166

3. pyrimidine nucleoside phosphorylase cytosine (PYNP1r)
   cytosine + alpha-D-Ribose 1-phosphate <-> Cytidine + phosphate  (cytosol)
   Genes: 6666666.59017.peg.166

4. Cytidine Deaminase (CYTD), EC 3.5.4.5
   Cytidine + H2O + H+ -> Ammonium + Uridine  (cytosol)
   Genes: 6666666.59017.peg.168

5. DCMP Deaminase (DCMPDA), EC 3.5.4.12
   dCMP + H2O + H+ <-> dUMP + Ammonium  (cytosol)
   Genes: 6666666.59017.peg.2344

6. 5-Nucleotidase (dUMP) (NTD1), EC 3.1.3.5, 3.1.3.89
   dUMP + H2O -> Deoxyuridine + phosphate  (cytosol)
   Genes: 6666666.59017.peg.59

7. Dihydropyrimidinase (5, 6-Dihydrouracil) (DHPM1), EC 3.5.2.2
   5,6-dihydrouracil + H2O -> N-carbamoyl-beta-alaninate + H+  (cytosol)
   Genes: 6666666.59017.peg.2467

8. Dihydropyrimidinase (Dihydrothymine) (DHPM2), EC 3.5.2.2
   5,6-dihydrothymine + H2O -> 3-Ureidoisobutyrate + H+  (cytosol)
   Genes: 6666666.59017.peg.2467

9. DUTP Diphosphatase (DUTPDP), EC 3.6.1.-, 3.6.1.23, 3.6.1.9
   dUTP + H2O -> dUMP + H+ + Diphosphate  (cytosol)
   Genes: 6666666.59017.peg.37

10. 5-Methylcytosine aminohydrolase (MCSNAH1r)
   5-Methylcytosine + H2O + H+ -> Ammonium + Thymine  (cytosol)
   Genes: 6666666.59017.peg.1021 or 6666666.59017.peg.364 or 6666666.59017.peg.376 or 6666666.59017.peg.1020

11. 5-Nucleotidase (UMP) (NTD2), EC 3.1.3.5
   H2O + UMP -> phosphate + Uridine  (cytosol)
   Genes: 6666666.59017.peg.59

12. 5-Nucleotidase (dCMP) (NTD3), EC 3.1.3.5, 3.1.3.89
   dCMP + H2O -> Deoxycytidine + phosphate  (cytosol)
   Genes: 6666666.59017.peg.59

13. Deoxycytidine Deaminase (DCYTD), EC 3.5.4.5
   Deoxycytidine + H2O + H+ -> Deoxyuridine + Ammonium  (cytosol)
   Genes: 6666666.59017.peg.168

14. 5-Nucleotidase (CMP) (NTD4), EC 3.1.3.5, 3.1.3.91
   CMP + H2O -> Cytidine + phosphate  (cytosol)
   Genes: 6666666.59017.peg.59

15. 5-Nucleotidase (dTMP) (NTD5), EC 3.1.3.35, 3.1.3.5, 3.1.3.89
   dTMP + H2O -> phosphate + Thymidine  (cytosol)
   Genes: 6666666.59017.peg.59

Genes: 6666666.59017.peg.1021, 6666666.59017.peg.364, 6666666.59017.peg.376, 6666666.59017.peg.1020, 6666666.59017.peg.168, 6666666.59017.peg.2344, 6666666.59017.peg.2467, 6666666.59017.peg.37, 6666666.59017.peg.59, 6666666.59017.peg.166